One subsystem of Path2Models BMID000000140650, a genome-scale metabolic model of Chloroflexus aurantiacus (strain ATCC 29364 / DSM 637 / Y-400-fl): 1 reaction and 5 genes.
The model assigns no subsystems; reactions are grouped by the KEGG pathway of their KEGG reaction, so a group may be only a fragment of its pathway. Arrows are two-way because the pipeline did not curate directions.

reaction | equation | compartment | EC | gene rule | PMID
Acetyl-CoA:carbon-dioxide ligase (ADP-forming) | H(+) + malonyl-CoA(5-) + ADP + phosphate <=> acetyl-CoA(4-) + ATP + bicarbonate | intracellular | 6.4.1.2 | Chy400_1786 or Chy400_1787 or Chy400_3682 or Chy400_4036 or Chy400_1502 | -

Subsystem: Tetracycline biosynthesis